reference_database_800 (csiro/PLUM): Threonine and Lysine Metabolism
Organism: Pseudomonas aeruginosa PAO1
5 reactions and 7 genes.
The model file names no subsystems; reactions are grouped by the subsystem or pathway that their identifiers have in BiGG, VMH, KEGG or MetaCyc, so a group may be only a fragment of its pathway.

- L-Aspartate 4-semialdehyde + NADP+ + Phosphate <=> 4-Phospho-L-aspartate + H+ + NADPH in the cytosol. aspartate-semialdehyde dehydrogenase (EC 1.2.1.11), encoded by PA3116 or asd.
- L-Aspartate 4-semialdehyde + Pyruvate => 2,3-Dihydrodipicolinate + 2 H2O + H+ in the cytosol. dihydrodipicolinate synthase, encoded by PA4188 or PA1254 or PA0223 or dapA.
- L Saccharopine C11H19N2O6 + H2O + NAD+ => 2-Oxoglutarate + H+ + L-Lysine + NADH in the cytosol. Saccharopine dehydrogenase  NAD  L lysine forming (EC 1.5.1.7), no gene assigned. Rhea http://identifiers.org/rhea/12440, http://identifiers.org/rhea/12441.
- N-Succinyl-LL-2,6-diaminoheptanedioate + 2-Oxoglutarate <=> N-Succinyl-2-L-amino-6-oxoheptanedioate + L-Glutamate in the cytosol. succinyldiaminopimelate transaminase (EC 2.6.1.17), encoded by PA3659.
- LL-2,6-Diaminoheptanedioate => Meso-2,6-Diaminoheptanedioate in the cytosol. Diaminopimelate epimerase (EC 5.1.1.7), no gene assigned. Rhea http://identifiers.org/rhea/15393, http://identifiers.org/rhea/15394.

Genes: PA3116, asd, PA4188, PA1254, PA0223, dapA, PA3659